A KEGG organism pathway
Organism: Polynucleobacter necessarius (Prokaryotes > Bacteria > Betaproteobacteria > Polynucleobacter)
The steps and any description are KEGG's general ones. This genome's genes are matched to them by orthology.
Only part of this genome's gene assignments is listed here.

## Reaction sequence 1
Step 1: ADP => dADP. dADP + Thioredoxin disulfide + H2O <=> Thioredoxin + ADP (R02017, EC 1.17.4.1). Catalysed by ribonucleoside-diphosphate reductase alpha chain: Pnec_0222; ribonucleoside-diphosphate reductase beta chain: Pnec_0223.
Step 2: dADP <=> dATP. ATP + dADP <=> ADP + dATP (R01137, EC 2.7.4.6). Catalysed by nucleoside-diphosphate kinase: Pnec_0662.
Step 3: New starting compound: GDP => dGDP. dGDP + Thioredoxin disulfide + H2O <=> GDP + Thioredoxin (R02019, EC 1.17.4.1). Catalysed by ribonucleoside-diphosphate reductase alpha chain: Pnec_0222; ribonucleoside-diphosphate reductase beta chain: Pnec_0223.
Step 4: dGDP <=> dGTP. ATP + dGDP <=> ADP + dGTP (R01857, EC 2.7.4.6). Catalysed by nucleoside-diphosphate kinase: Pnec_0662.
Step 5: New starting compound: CDP => dCDP. dCDP + Thioredoxin disulfide + H2O <=> Thioredoxin + CDP (R02024, EC 1.17.4.1). Catalysed by ribonucleoside-diphosphate reductase alpha chain: Pnec_0222; ribonucleoside-diphosphate reductase beta chain: Pnec_0223.
Step 6: dCDP <=> dCTP. ATP + dCDP <=> ADP + dCTP (R02326, EC 2.7.4.6). Catalysed by nucleoside-diphosphate kinase: Pnec_0662.
Step 7: New starting compound: UDP <=> dUDP. dUDP + Thioredoxin disulfide + H2O <=> Thioredoxin + UDP (R02018, EC 1.17.4.1). Catalysed by ribonucleoside-diphosphate reductase alpha chain: Pnec_0222; ribonucleoside-diphosphate reductase beta chain: Pnec_0223.
Step 8: dUDP <=> dUTP. ATP + dUDP <=> ADP + dUTP (R02331, EC 2.7.4.6). Catalysed by nucleoside-diphosphate kinase: Pnec_0662.

## Reaction sequence 2
Step 1: UDP <=> dUDP. Reaction R02018 (Pnec_0222, Pnec_0223), as in step 7 of reaction sequence 1.
Step 2: dUDP <=> dUTP. Reaction R02331 (Pnec_0662), as in step 8 of reaction sequence 1.
Step 3: dUTP => dUMP. dUTP + H2O <=> dUMP + Diphosphate (R02100, EC 3.6.1.23). Catalysed by dUTP diphosphatase: Pnec_1461.
Step 4: dUMP => dTMP. dUMP + 5,10-Methylenetetrahydrofolate <=> Dihydrofolate + dTMP (R02101, EC 2.1.1.45). Catalysed by thymidylate synthase: Pnec_0387.
Step 5: dTMP => dTDP. ATP + dTMP <=> ADP + dTDP (R02094, EC 2.7.4.9). Catalysed by dTMP kinase: Pnec_0883.
Step 6: dTDP <=> dTTP. ATP + dTDP <=> ADP + dTTP (R02093, EC 2.7.4.6). Catalysed by nucleoside-diphosphate kinase: Pnec_0662.

## Reaction sequence 3
Step 1: IMP => Xanthosine 5'-phosphate. IMP + NAD+ + H2O <=> Xanthosine 5'-phosphate + NADH + H+ (R01130, EC 1.1.1.205). Catalysed by IMP dehydrogenase: Pnec_0529.
Step 2: Xanthosine 5'-phosphate => GMP. ATP + Xanthosine 5'-phosphate + Ammonia <=> AMP + Diphosphate + GMP (R01230, EC 6.3.5.2). Catalysed by GMP synthase (glutamine-hydrolysing): Pnec_0530. Alternatively: ATP + Xanthosine 5'-phosphate + L-Glutamine + H2O <=> AMP + Diphosphate + GMP + L-Glutamate (R01231, EC 6.3.5.2). Catalysed by GMP synthase (glutamine-hydrolysing): Pnec_0530.
Step 3: GMP <=> GDP. ATP + GMP <=> ADP + GDP (R00332, EC 2.7.4.8). Catalysed by guanylate kinase: Pnec_0793.
Step 4: GDP <=> GTP. ATP + GDP <=> ADP + GTP (R00330, EC 2.7.4.6). Catalysed by nucleoside-diphosphate kinase: Pnec_0662.

## Reaction sequence 4
Step 1: UMP <=> UDP. ATP + UMP <=> ADP + UDP (R00158, EC 2.7.4.22). Catalysed by uridylate kinase: Pnec_0509.
Step 2: UDP <=> UTP. ATP + UDP <=> ADP + UTP (R00156, EC 2.7.4.6). Catalysed by nucleoside-diphosphate kinase: Pnec_0662.
Step 3: UTP => CTP. ATP + UTP + Ammonia <=> ADP + Orthophosphate + CTP (R00571, EC 6.3.4.2). Catalysed by CTP synthase: Pnec_0899. Alternatively: ATP + UTP + L-Glutamine + H2O <=> ADP + Orthophosphate + CTP + L-Glutamate (R00573, EC 6.3.4.2). Catalysed by CTP synthase: Pnec_0899.
Step 4: CTP <=> CDP. ATP + CDP <=> ADP + CTP (R00570, EC 2.7.4.6). Catalysed by nucleoside-diphosphate kinase: Pnec_0662.

## Reaction sequence 5
Step 1: IMP => N6-(1,2-Dicarboxyethyl)-AMP. GTP + IMP + L-Aspartate <=> GDP + Orthophosphate + N6-(1,2-Dicarboxyethyl)-AMP (R01135, EC 6.3.4.4). Catalysed by adenylosuccinate synthase: Pnec_0676.
Step 2: N6-(1,2-Dicarboxyethyl)-AMP => AMP. N6-(1,2-Dicarboxyethyl)-AMP <=> Fumarate + AMP (R01083, EC 4.3.2.2). Catalysed by adenylosuccinate lyase: Pnec_1511.
Step 3: AMP <=> ADP. ATP + AMP <=> 2 ADP (R00127, EC 2.7.4.3). Catalysed by adenylate kinase: Pnec_0309.
Step 4: ADP <=> ATP. ATP + NDP <=> ADP + Nucleoside triphosphate (R00331, EC 2.7.4.6). Catalysed by nucleoside-diphosphate kinase: Pnec_0662.

## Reaction sequence 6 (genes listed for only part of it)
Step 1: AMP => IMP. Reaction R00181.
Step 2: IMP => Inosine. IMP + H2O <=> Inosine + Orthophosphate (R01126, EC 3.1.3.5). Catalysed by 5'-nucleotidase: Pnec_1606.
Step 3: From the substrate of step 1: AMP => Adenosine. AMP + H2O <=> Adenosine + Orthophosphate (R00183, EC 3.1.3.5). Catalysed by 5'-nucleotidase: Pnec_1606.
Step 4: Adenosine => Inosine. Adenosine + H2O <=> Inosine + Ammonia (R01560, EC 3.5.4.4). Catalysed by purine-nucleoside/S-methyl-5'-thioadenosine phosphorylase / adenosine deaminase: Pnec_0920.
Step 5: Inosine <=> Hypoxanthine. Inosine + Orthophosphate <=> Hypoxanthine + alpha-D-Ribose 1-phosphate (R01863, EC 2.4.2.1). Catalysed by purine-nucleoside/S-methyl-5'-thioadenosine phosphorylase / adenosine deaminase: Pnec_0920.
Step 6: Hypoxanthine => Xanthine. Reaction R01768 or R01769.
Step 7: Xanthine => Urate. Reaction R02103 or R02107.

## Reaction sequence 7 (genes listed for only part of it)
Step 1: GMP => Guanosine. GMP + H2O <=> Guanosine + Orthophosphate (R01227, EC 3.1.3.5). Catalysed by 5'-nucleotidase: Pnec_1606.
Step 2: Guanosine <=> Guanine. Guanosine + Orthophosphate <=> Guanine + alpha-D-Ribose 1-phosphate (R02147, EC 2.4.2.1). Catalysed by purine-nucleoside/S-methyl-5'-thioadenosine phosphorylase / adenosine deaminase: Pnec_0920.
Step 3: Guanine => Xanthine. Reaction R01676.
Step 4: Xanthine => Urate. Reaction R02103 or R02107.

## Further reactions
Adenine <=> AMP. AMP + Diphosphate <=> Adenine + 5-Phospho-alpha-D-ribose 1-diphosphate (R00190, EC 2.4.2.7). Catalysed by adenine phosphoribosyltransferase: Pnec_0968.
dGMP => Deoxyguanosine. dGMP + H2O <=> Deoxyguanosine + Orthophosphate (R01968, EC 3.1.3.5). Catalysed by 5'-nucleotidase: Pnec_1606.
dGMP <=> dGDP. ATP + dGMP <=> ADP + dGDP (R02090, EC 2.7.4.8). Catalysed by guanylate kinase: Pnec_0793.
Uracil => UMP. UMP + Diphosphate <=> Uracil + 5-Phospho-alpha-D-ribose 1-diphosphate (R00966, EC 2.4.2.9). Catalysed by pyrimidine operon attenuation protein / uracil phosphoribosyltransferase: Pnec_0266.
UMP => Uridine. UMP + H2O <=> Uridine + Orthophosphate (R00963, EC 3.1.3.5). Catalysed by 5'-nucleotidase: Pnec_1606.
CMP => Cytidine. CMP + H2O <=> Cytidine + Orthophosphate (R00511, EC 3.1.3.5). Catalysed by 5'-nucleotidase: Pnec_1606.
CMP <=> CDP. ATP + CMP <=> ADP + CDP (R00512, EC 2.7.4.25). Catalysed by CMP/dCMP kinase: Pnec_1309.
dUMP => dUDP. ATP + dUMP <=> ADP + dUDP (R02098, EC 2.7.4.9). Catalysed by dTMP kinase: Pnec_0883.
dUMP => Deoxyuridine. dUMP + H2O <=> Deoxyuridine + Orthophosphate (R02102, EC 3.1.3.5). Catalysed by 5'-nucleotidase: Pnec_1606.
dCMP => Deoxycytidine. dCMP + H2O <=> Deoxycytidine + Orthophosphate (R01664, EC 3.1.3.5). Catalysed by 5'-nucleotidase: Pnec_1606.
dCMP <=> dCDP. ATP + dCMP <=> ADP + dCDP (R01665, EC 2.7.4.25). Catalysed by CMP/dCMP kinase: Pnec_1309.
dCTP => dUTP. dCTP + H2O <=> dUTP + Ammonia (R02325, EC 3.5.4.13). Catalysed by dCTP deaminase: Pnec_1206.
dTMP => Thymidine. dTMP + H2O <=> Thymidine + Orthophosphate (R01569, EC 3.1.3.5). Catalysed by 5'-nucleotidase: Pnec_1606.
dTTP => dTMP. dTTP + H2O <=> dTMP + Diphosphate (R11323, EC 3.6.1.-). Catalysed by nucleoside triphosphate pyrophosphatase: Pnec_1243.
Adenosine <=> AMP. ATP + Adenosine <=> ADP + AMP (R00185, EC 2.7.1.20). Catalysed by adenosine kinase: Pnec_0225.
Adenosine <=> Adenine. Adenosine + Orthophosphate <=> Adenine + alpha-D-Ribose 1-phosphate (R01561, EC 2.4.2.1). Catalysed by purine-nucleoside/S-methyl-5'-thioadenosine phosphorylase / adenosine deaminase: Pnec_0920.
Xanthosine 5'-phosphate => Xanthosine. Xanthosine 5'-phosphate + H2O <=> Xanthosine + Orthophosphate (R02719, EC 3.1.3.5). Catalysed by 5'-nucleotidase: Pnec_1606.
UTP => UMP. UTP + H2O <=> UMP + Diphosphate (R00662, EC 3.6.1.-). Catalysed by nucleoside triphosphate pyrophosphatase: Pnec_1243.
CTP => CMP. CTP + H2O <=> CMP + Diphosphate (R00515, EC 3.6.1.-). Catalysed by nucleoside triphosphate pyrophosphatase: Pnec_1243.
dIDP <=> dITP. ATP + dIDP <=> ADP + dITP (R03530, EC 2.7.4.6). Catalysed by nucleoside-diphosphate kinase: Pnec_0662.
2'-Deoxyinosine 5'-phosphate => Deoxyinosine. 2'-Deoxyinosine 5'-phosphate + H2O <=> Deoxyinosine + Orthophosphate (R12958, EC 3.1.3.5). Catalysed by 5'-nucleotidase: Pnec_1606.
IDP <=> ITP. ATP + IDP <=> ADP + ITP (R00722, EC 2.7.4.6). Catalysed by nucleoside-diphosphate kinase: Pnec_0662.
dAMP <=> dADP. ATP + dAMP <=> ADP + dADP (R01547, EC 2.7.4.3). Catalysed by adenylate kinase: Pnec_0309.
dAMP => Deoxyadenosine. dAMP + H2O <=> Deoxyadenosine + Orthophosphate (R02088, EC 3.1.3.5). Catalysed by 5'-nucleotidase: Pnec_1606.

The pathway described above: Nucleotide metabolism - Polynucleobacter necessarius
KEGG pathway pne01232
Class: Pathway map

## Modules complete in this genome
Adenine ribonucleotide biosynthesis, IMP => ADP,ATP (M00049)
Guanine ribonucleotide biosynthesis, IMP => GDP,GTP (M00050)
Pyrimidine ribonucleotide biosynthesis, UMP => UDP/UTP,CDP/CTP (M00052)
Deoxyribonucleotide biosynthesis, ADP/GDP/CDP/UDP => dATP/dGTP/dCTP/dUTP (M00053)
Pyrimidine deoxyribonucleotide biosynthesis, UDP => dTTP (M00938)
